Putida (Unsaif/metabolic_modelling_advancements): Anaplerotic Reactions
Organism: Pseudomonas putida KT2440
5 reactions and 5 genes.
The model file names no subsystems; reactions are grouped by the subsystem or pathway that their identifiers have in BiGG, VMH, KEGG or MetaCyc, so a group may be only a fragment of its pathway.

1. Isocitrate lyase (ICL), EC 4.1.3.1
   Isocitrate -> Glyoxylate + Succinate  (cytosol)
   Genes: NP_746235.1

2. Malate synthase (MALS), EC 2.3.3.9
   Acetyl-CoA + Glyoxylate + H2O -> CoA + H+ + L-Malate  (cytosol)
   Genes: NP_742523.1

3. Malic enzyme (NAD) (ME1), EC 1.1.1.39
   L-Malate + NAD+ -> CO2 + NADH + Pyruvate  (cytosol)
   Genes: NP_747186.1

4. Inorganic diphosphatase (PPA), EC 3.6.1.1
   H2O + Diphosphate -> H+ + 2 Phosphate  (cytosol)
   Genes: NP_742701.1

5. Phosphoenolpyruvate carboxylase (PPC), EC 4.1.1.31
   CO2 + H2O + Phosphoenolpyruvate -> H+ + Oxaloacetate + Phosphate  (cytosol)
   Genes: NP_743662.1

Genes: NP_746235.1, NP_742523.1, NP_747186.1, NP_742701.1, NP_743662.1